One subsystem of Burkholderia.gladioli_12_model (LanCong07/maize), a genome-scale metabolic model of Burkholderia gladioli: 5 reactions and 1 gene.
The model file names no subsystems; reactions are grouped by the subsystem or pathway that their identifiers have in BiGG, VMH, KEGG or MetaCyc, so a group may be only a fragment of its pathway.

1. Creatinase
   Creatine cytosol + H2O => Sarcosine + Urea  (cytosol)

2. Sarcosine oxidase  tetrahydrofolate dependent
   O2 + Sarcosine + 5,6,7,8-Tetrahydrofolate => Glycine + Hydrogen peroxide + 5,10-Methylenetetrahydrofolate  (cytosol)
   Genes: bin2_SPAdes_re_assembly_contigs_fa_4

3. Creatinine iminohydrolase
   Creatinine + H2O + H+ => N Methylhydantoin + Ammonium  (cytosol)

4. N methylhydantoinase  ATP hydrolysing
   ATP + 2 H2O + N Methylhydantoin => N Carbamoylsarcosine + ADP + 2 H+ + Phosphate  (cytosol)

5. N carbamoylsarcosine amidohydrolase
   N Carbamoylsarcosine + H2O + 2 H+ => CO2 + Ammonium + Sarcosine  (cytosol)

Subsystem: Alternate Carbon and Nitrogen source, Amines and Polyamines Metabolism